Path2Models BMID000000141499: Lipoic acid metabolism
Organism: Mannheimia succiniciproducens (strain MBEL55E)
6 reactions and 4 genes.
The model assigns no subsystems; reactions are grouped by the KEGG pathway of their KEGG reaction, so a group may be only a fragment of its pathway. Arrows are two-way because the pipeline did not curate directions.

reaction | equation | compartment | EC | gene rule | PMID
MNXR60509_i: R07771 | AMP + a [lipoyl-carrier protein] N6-lipoyl-L-lysine ⇌ lipoyl-AMP(1-) + apoprotein | intracellular | 2.7.7.63 | MS1058 | -
MNXR8719_i: ATP:lipoate adenylyltransferase | H(+) + lipoate + ATP ⇌ diphosphate(3-) + lipoyl-AMP(1-) | intracellular | 2.7.7.63 | MS1058 or MetaCyc_GHGM_1094_MONOMER | -
MNXR60508_i: lipoyl-[acp]:protein N6-lipoyltransferase | holo-[acyl-carrier protein] + a [lipoyl-carrier protein] N6-lipoyl-L-lysine ⇌ Lipoyl-[acp] + apoprotein | intracellular | 2.3.1.181 | MS1827 | -
MNXR60507_i: octanoyl-[acp]:sulfur sulfurtransferase | 2 5'-deoxyadenosine + 2 L-methionine zwitterion + Lipoyl-[acp] ⇌ 2 S-adenosyl-L-methionine + 2 a sulfur acceptor + octanoyl-[acyl-carrier protein] | intracellular | 2.8.1.8 | MS1826 | -
MNXR60506_i: protein N6-(octanoyl)lysine:sulfur sulfurtransferase | 2 5'-deoxyadenosine + 2 L-methionine zwitterion + a [lipoyl-carrier protein] N6-lipoyl-L-lysine ⇌ 2 S-adenosyl-L-methionine + Protein N6-(octanoyl)lysine + 2 a sulfur acceptor | intracellular | 2.8.1.8 | MS1826 | -
MNXR48828_i: octanoyl-[acp]:protein N6-octanoyltransferase | apoprotein + octanoyl-[acyl-carrier protein] ⇌ Protein N6-(octanoyl)lysine + holo-[acyl-carrier protein] | intracellular | 2.3.1.181 | MS1827 | -